SRR9220328.asm1 (Gibbons-Lab/2021_microbiome_course_data): Pyruvate metabolism
Organism: an organism or community that the file does not name
19 reactions and 27 genes.
The model file names no subsystems; reactions are grouped by the subsystem or pathway that their identifiers have in BiGG, VMH, KEGG or MetaCyc, so a group may be only a fragment of its pathway.

1. AADb
   Acetate + ATP <=> Acetyl-adenylate + Diphosphate  (cytosol)
   Genes: k141_33_9

2. AADa
   Acetyl-adenylate + CoA <=> Acetyl-CoA + AMP  (cytosol)
   Genes: k141_33_9

3. Acetaldehyde dehydrogenase (acetylating) (ACALD), EC 1.2.1.10
   Acetaldehyde + CoA + NAD+ <=> Acetyl-CoA + H+ + NADH  (cytosol)
   Genes: k141_32_88

4. Phosphotransacetylase (PTAr), EC 2.3.1.8
   Acetyl-CoA + Phosphate <=> Acetyl phosphate + CoA  (cytosol)
   Genes: k141_65_35

5. Acetate kinase (ACKr), EC 2.7.2.1, 2.7.2.15
   Acetate + ATP <=> Acetyl phosphate + ADP  (cytosol)
   Genes: k141_54_3

6. 2-alpha-Hydroxyethylthiamine diphosphate lipoamide (ACLS_d)
   Hydroxy ethyl Thiamin diphosphate + Lipoamide <=> S-Acetyldihydrolipoamide + Thiamine diphosphate  (cytosol)
   Genes: k141_78_48 or (k141_78_47 and k141_78_48)

7. Acetyl-CoA synthetase (ACS), EC 6.2.1.1
   Acetate + ATP + CoA => Acetyl-CoA + AMP + Diphosphate  (cytosol)
   Genes: k141_33_9 or k141_46_186

8. Aldose reductase (acetol) (ALR3)
   Acetol cytosol + H+ + NADPH => (S)-Propane-1,2-diol + NADP+  (cytosol)
   Genes: k141_10_53 or k141_32_88 or k141_47_47

9. L LACD (L_LACD)
   2 Ferricytochrome c C42H52FeN8O6S2 + L-Lactate => 2 Ferrocytochrome c C42H53FeN8O6S2 + Pyruvate  (cytosol)
   Genes: k141_11_107

10. D-lactate dehydrogenase (LDH_D), EC 1.1.1.28
   D-Lactate + NAD+ <=> H+ + NADH + Pyruvate  (cytosol)
   Genes: k141_10_13

11. Pyruvate formate lyase (PFL), EC 2.3.1.54
   CoA + Pyruvate => Acetyl-CoA + Formate  (cytosol)
   Genes: k141_4_49 or k141_4_50 or (k141_4_49 and k141_4_50)

12. Pyruvate flavodoxin oxidoreductase (PFOR), EC 1.2.7.-, 1.2.7.1
   CoA + Flavodoxin (oxidized) - obsolete + H+ + Pyruvate => Acetyl-CoA + CO2 + Flavodoxin (reduced) - obsolete  (cytosol)
   Genes: k141_41_3

13. Pyruvate oxidase (PYROX_1)
   H+ + O2 + Phosphate + Pyruvate => Acetyl phosphate + CO2 + Hydrogen peroxide  (cytosol)
   Genes: k141_56_161

14. Lactate racemase (LacR), EC 5.1.2.1
   L-Lactate <=> D-Lactate  (cytosol)
   Genes: k141_61_123

15. Sodium transport out via ABC system (NAabcO), EC 3.6.3.15, 3.6.3.7
   ATP [cytosol] + H2O [cytosol] + Sodium [cytosol] => ADP [cytosol] + H+ [cytosol] + Sodium [extracellular space] + Phosphate [cytosol]
   Genes: k141_11_94 or (k141_11_83 and k141_11_84 and k141_11_85 and k141_11_86 and k141_11_89)

16. Alcohol dehydrogenase  reverse rxn  acetaldehyde   ethanol (ALCD2ir), EC 1.1.1.1, 1.1.1.71
   Acetaldehyde + H+ + NADH <=> Ethanol + NAD+  (cytosol)
   Genes: k141_32_122 or k141_65_17

17. Alcohol dehydrogenase (ethanol) (ALCD2x), EC 1.1.1.1, 1.1.1.71
   Ethanol + NAD+ <=> Acetaldehyde + H+ + NADH  (cytosol)
   Genes: k141_32_88 or k141_48_45

18. MLG
   Reduced glutathione + H+ + Methylglyoxal => S-lactoyl-glutathione  (cytosol)
   Genes: k141_11_81

19. SLGH
   H2O + S-lactoyl-glutathione => Reduced glutathione + 2 H+ + D-Lactate  (cytosol)
   Genes: k141_37_32